Cardiolipin Biosynthesis CL(13:0/a-13:0/a-13:0/22:0) (SMP0196198)

Organism: Homo sapiens
Category: Metabolite Pathway / Metabolic

Description
Cardiolipin (CL) is an important component of the inner mitochondrial membrane where it constitutes about 20% of the total lipid composition. It is essential for the optimal function of numerous enzymes that are involved in mitochondrial energy metabolism (Wikipedia). Cardiolipin biosynthesis occurs mainly in the mitochondria, but there also exists an alternative synthesis route for CDP-diacylglycerol that takes place in the endoplasmic reticulum. This second route may supplement this pathway. All membrane-localized enzymes are coloured dark green in the image. First, dihydroxyacetone phosphate (or glycerone phosphate) from glycolysis is used by the cytosolic enzyme glycerol-3-phosphate dehydrogenase [NAD(+)] to synthesize sn-glycerol 3-phosphate. Second, the mitochondrial outer membrane enzyme glycerol-3-phosphate acyltransferase esterifies an acyl-group to the sn-1 position of sn-glycerol 3-phosphate to form 1-acyl-sn-glycerol 3-phosphate (lysophosphatidic acid or LPA). Third, the enzyme 1-acyl-sn-glycerol-3-phosphate acyltransferase converts LPA into phosphatidic acid (PA or 1,2-diacyl-sn-glycerol 3-phosphate) by esterifying an acyl-group to the sn-2 position of the glycerol backbone. PA is then transferred to the inner mitochondrial membrane to continue cardiolipin synthesis. Fourth, magnesium-dependent phosphatidate cytidylyltransferase catalyzes the conversion of PA into CDP-diacylglycerol. Fifth, CDP-diacylglycerol--glycerol-3-phosphate 3-phosphatidyltransferase synthesizes phosphatidylglycerophosphate (PGP). Sixth, phosphatidylglycerophosphatase and protein-tyrosine phosphatase dephosphorylates PGP to form phosphatidylglycerol (PG). Last, cardiolipin synthase catalyzes the synthesis of cardiolipin by transferring a phosphatidyl group from a second CDP-diacylglycerol to PG. It requires a divalent metal cation cofactor.

Reactions among these elements
1. Dihydroxyacetone phosphate + NADH => Glycerol 3-phosphate + NAD; enzyme: Glycerol-3-phosphate dehydrogenase [NAD(+)], cytoplasmic (GPD1)

Proteins
Glycerol-3-phosphate dehydrogenase [NAD(+)], cytoplasmic (GPD1, P21695); 1-Acyl-sn-glycerol-3-phosphate acyltransferase epsilon (AGPAT5, Q9NUQ2); Phosphatidate cytidylyltransferase 2 (CDS2, O95674); CDP-diacylglycerol--glycerol-3-phosphate 3-phosphatidyltransferase, mitochondrial (PGS1, Q32NB8); Phosphatidylglycerophosphatase and protein-tyrosine phosphatase 1 (PTPMT1, Q8WUK0); Cardiolipin synthase (CRLS1, Q9UJA2); Glycerol-3-phosphate acyltransferase

Genes in the diagram
GPAM

Metabolites
Anteisotridecanoyl-CoA; Coenzyme A; Cytidine monophosphate; Cytidine triphosphate; Dihydroxyacetone phosphate; Glycerol 3-phosphate; Hydrogen Ion; NAD; NADH; PG(16:0/16:0); Phosphate; Pyrophosphate; Tridecanoyl-CoA; Water

References
PMID 16678169, PMID 21173190, PMID 22409430, PMID 18238778, PMID 24549054, PMID 7772607, PMID 14702039, PMID 17974005